Generated by homology with MetaCyc database (JunGeng/Microbiota-D3): 5-aminoimidazole ribonucleotide biosynthesis II
Organism: Clostridiales bacterium
3 reactions and 5 genes.

1. phosphoribosylaminemdashglycine ligase;phosphoribosylglycinamidine synthetase;phosphoribosylglycinamide ligase (GLYRIBONUCSYN-RXN), EC 6.3.4.13
   5-phospho-beta-D-ribosylamine + ATP + glycine => N1-(5-phospho-beta-D-ribosyl)glycinamide + ADP + H+ + phosphate  (system)
   Genes: WP_008717446.1 or WP_008717447.1
   Rhea 17453; KEGG R04144

2. phosphoribosylformylglycinamidine cyclo-ligase;phosphoribosylformylglycinamide cyclo-ligase;phosphoribosylaminoimidazole synthetase (AIRS-RXN), EC 6.3.3.1
   2-(formamido)-N1-(5-phospho-beta-D-ribosyl)acetamidine + ATP => 5-amino-1-(5-phospho-beta-D-ribosyl)imidazole + ADP + H+ + phosphate  (system)
   Genes: WP_008717447.1 or WP_034578104.1
   Rhea 23033; KEGG R04208

3. amidophosphoribosyltransferase;phosphoribosylpyrophosphate amidotransferase (PRPPAMIDOTRANS-RXN), EC 2.4.2.14
   5-phospho-beta-D-ribosylamine + L-glutamate + diphosphate <=> L-glutamine + 5-phospho-alpha-D-ribose 1-diphosphate + H2O  (system)
   Genes: WP_008725232.1 or WP_008725339.1
   Rhea 14908; KEGG R01072

Genes: WP_008717446.1, WP_008717447.1, WP_034578104.1, WP_008725232.1, WP_008725339.1